Cardiolipin Biosynthesis CL(18:0/18:0/20:4(5Z,8Z,11Z,14Z)/18:1(11Z)) (SMP0093532, PW094553)

Organism: Rattus norvegicus
Category: Metabolic

Steps
1. NADH + Dihydroxyacetone phosphate + Hydrogen Ion => NAD + Glycerol 3-phosphate; catalyst: Glycerol-3-phosphate dehydrogenase [NAD(+)], cytoplasmic (Gpd1l)
2. Stearoyl-CoA + Glycerol 3-phosphate => Coenzyme A + LPA(18:0/0:0); catalyst: Glycerol-3-phosphate acyltransferase 2, mitochondrial (Gpat2)
3. Stearoyl-CoA + LPA(18:0/0:0) => Coenzyme A + PA(18:0/18:0); catalyst: 1-acylglycerol-3-phosphate O-acyltransferase 1
4. Transport: PA(18:0/18:0) [Mitochondrial Outer Membrane] => PA(18:0/18:0) [Mitochondrial Inner Membrane]
5. Cytidine triphosphate + PA(18:0/18:0) => Pyrophosphate + CDP-DG(18:0/18:0); catalyst: Phosphatidate cytidylyltransferase (Cds2); EC 2.7.7.41
6. CDP-DG(18:0/18:0) + Glycerol 3-phosphate => Cytidine monophosphate + PGP(18:0/18:0); catalyst: CDP-diacylglycerol--glycerol-3-phosphate 3-phosphatidyltransferase (Pgs1); EC 2.7.8.5
7. Water + PGP(18:0/18:0) => PG(18:0/18:0) + Phosphate; catalyst: Phosphatidylglycerophosphatase and protein-tyrosine phosphatase 1 (Ptpmt1)
8. CDP-DG(20:4(5Z,8Z,11Z,14Z)/18:1(11Z)) + PG(18:0/18:0) => Cytidine monophosphate + CL(18:0/18:0/20:4(5Z,8Z,11Z,14Z)/18:1(11Z)); catalyst: Cardiolipin synthase (CMP-forming) (Crls1)

Linked pathways
Glycolysis via Dihydroxyacetone phosphate

Proteins
Phosphatidate cytidylyltransferase (Cds2, G3V8W2); Phosphatidylglycerophosphatase and protein-tyrosine phosphatase 1 (Ptpmt1, G3V7B6); CDP-diacylglycerol--glycerol-3-phosphate 3-phosphatidyltransferase (Pgs1, D4A5W8); Cardiolipin synthase (CMP-forming) (Crls1, Q5U2V5); Glycerol-3-phosphate dehydrogenase [NAD(+)] (Gpd1l, D3ZAP9); Glycerol-3-phosphate acyltransferase 2, mitochondrial (Gpat2, D3ZI76); 1-acylglycerol-3-phosphate O-acyltransferase 1

Metabolites
CDP-DG(18:0/18:0); CDP-DG(20:4(5Z,8Z,11Z,14Z)/18:1(11Z)); CL(18:0/18:0/20:4(5Z,8Z,11Z,14Z)/18:1(11Z)); Coenzyme A; Cytidine monophosphate; Cytidine triphosphate; Dihydroxyacetone phosphate; Glycerol 3-phosphate; Hydrogen Ion; LPA(18:0/0:0); NAD; NADH; PA(18:0/18:0); PG(18:0/18:0); PGP(18:0/18:0); Phosphate; Pyrophosphate; Stearoyl-CoA; Water

Description
Cardiolipin (CL) is an important component of the inner mitochondrial membrane where it constitutes about 20% of the total lipid composition. It is essential for the optimal function of numerous enzymes that are involved in mitochondrial energy metabolism (Wikipedia). Cardiolipin biosynthesis occurs mainly in the mitochondria, but there also exists an alternative synthesis route for CDP-diacylglycerol that takes place in the endoplasmic reticulum. This second route may supplement this pathway. All membrane-localized enzymes are coloured dark green in the image. First, dihydroxyacetone phosphate (or glycerone phosphate) from glycolysis is used by the cytosolic enzyme glycerol-3-phosphate dehydrogenase [NAD(+)] to synthesize sn-glycerol 3-phosphate. Second, the mitochondrial outer membrane enzyme glycerol-3-phosphate acyltransferase esterifies an acyl-group to the sn-1 position of sn-glycerol 3-phosphate to form 1-acyl-sn-glycerol 3-phosphate (lysophosphatidic acid or LPA). Third, the enzyme 1-acyl-sn-glycerol-3-phosphate acyltransferase converts LPA into phosphatidic acid (PA or 1,2-diacyl-sn-glycerol 3-phosphate) by esterifying an acyl-group to the sn-2 position of the glycerol backbone. PA is then transferred to the inner mitochondrial membrane to continue cardiolipin synthesis. Fourth, magnesium-dependent phosphatidate cytidylyltransferase catalyzes the conversion of PA into CDP-diacylglycerol. Fifth, CDP-diacylglycerol--glycerol-3-phosphate 3-phosphatidyltransferase synthesizes phosphatidylglycerophosphate (PGP). Sixth, phosphatidylglycerophosphatase and protein-tyrosine phosphatase dephosphorylates PGP to form phosphatidylglycerol (PG). Last, cardiolipin synthase catalyzes the synthesis of cardiolipin by transferring a phosphatidyl group from a second CDP-diacylglycerol to PG. It requires a divalent metal cation cofactor.